Pentose phosphate pathway in Enterococcus faecium S658 3
Subsystem of AGORA2 Enterococcus faecium S658 3, a genome-scale metabolic model of Enterococcus faecium S658 3, version 2.01. It holds 24 reactions and 22 genes.

1. Deoxyribokinase, EC 2.7.1.15
   ATP + 2-deoxy-D-ribose → 2-deoxy-D-ribose 5-phosphate(2-) + ADP + H+  (cytosol)
   Genes: SIS_RS05210

2. 2-Deoxy-D-ribose-5-phosphate acetaldehyde-lyase, EC 4.1.2.4
   2-deoxy-D-ribose 5-phosphate(2-) ⇌ Acetaldehyde + Glyceraldehyde 3-phosphate  (cytosol)
   Genes: SIS_RS03470

3. Transaldolase, EC 2.2.1.2
   Glyceraldehyde 3-phosphate + Sedoheptulose 7-phosphate ⇌ D-Erythrose 4-phosphate + D-Fructose 6-phosphate  (cytosol)
   Genes: 1157451.3.1237_41.peg

4. Sedoheptulose 1,7-bisphosphate D-glyceraldehyde-3-phosphate-lyase, EC 4.1.2.13
   Sedoheptulose 1,7-bisphosphate ⇌ Dihydroxyacetone phosphate + D-Erythrose 4-phosphate  (cytosol)
   Genes: SIS_RS04820 or SIS_RS11630

5. Transketolase, EC 2.2.1.1
   D-Erythrose 4-phosphate + D-xylulose 5-phosphate(2-) ⇌ D-Fructose 6-phosphate + Glyceraldehyde 3-phosphate  (cytosol)
   Genes: 1157451.3.1439_42.peg

6. Transketolase, EC 2.2.1.1
   alpha-D-Ribose 5-phosphate + D-xylulose 5-phosphate(2-) ⇌ Glyceraldehyde 3-phosphate + Sedoheptulose 7-phosphate  (cytosol)
   Genes: 1157451.3.1439_42.peg

7. ATPSedoheptulose 7-phosphate 1-phosphotransferase, EC 2.7.1.11
   ATP + Sedoheptulose 7-phosphate → ADP + H+ + Sedoheptulose 1,7-bisphosphate  (cytosol)
   Genes: SIS_RS12715

8. 2-Deoxy-D-Ribose 1-Phosphate 1, 5-Phosphomutase Ec:5.4.2.7
   2-Deoxy-D-ribose 1-phosphate ⇌ 2-deoxy-D-ribose 5-phosphate(2-)  (cytosol)
   Genes: SIS_RS03500

9. beta-D-Glucose-6-phosphateNADP+ 1-oxoreductase, EC 1.1.1.49
   beta-D-glucose 6-phosphate + NADP+ ⇌ 6-phospho-D-glucono-1,5-lactone + H+ + NADPH  (cytosol)
   Genes: 1157451.3.1829_46.peg

10. 6-Phosphogluconolactonase, EC 3.1.1.31
   6-phospho-D-glucono-1,5-lactone + H2O → 6-Phospho-D-gluconate + H+  (cytosol)
   Genes: 1157451.3.2101_32.peg

11. Phosphogluconate Dehydrogenase, EC 1.1.1.351, 1.1.1.44
   6-Phospho-D-gluconate + NADP+ → CO2 + NADPH + D-ribulose 5-phosphate(2-)  (cytosol)
   Genes: 1157451.3.1249_18.peg or 1157451.3.1966_18.peg

12. Ribulose 5-Phosphate 3-Epimerase, EC 5.1.3.1
   D-ribulose 5-phosphate(2-) ⇌ D-xylulose 5-phosphate(2-)  (cytosol)
   Genes: SIS_RS14250

13. D-Xylulose 5-phosphate D-glyceraldehyde-3-phosphate-lyase, EC 4.1.2.22
   phosphate + D-xylulose 5-phosphate(2-) → Acetyl phosphate + Glyceraldehyde 3-phosphate + H2O  (cytosol)
   Genes: SIS_RS08395

14. Ribose-5-Phosphate Isomerase, EC 5.3.1.6
   alpha-D-Ribose 5-phosphate ⇌ D-ribulose 5-phosphate(2-)  (cytosol)
   Genes: 1157451.3.60_39.peg

15. glucose 6-phosphate dehydrogenase
   D-Glucose 6-phosphate + NADP+ → 6-phospho-D-glucono-1,5-lactone + H+ + NADPH  (cytosol)
   Genes: 1157451.3.1829_46.peg

16. gluconokinase, EC 2.7.1.12
   ATP + D-gluconate → 6-Phospho-D-gluconate + ADP + H+  (cytosol)
   Genes: SIS_RS14665

17. beta-D-Glucose:NAD+ 1-oxoreductase, EC 1.1.1.47
   beta D-glucose + NAD+ ⇌ Gluconolactone + H+ + NADH  (cytosol)
   Genes: 1157451.3.1081_16.peg or 1157451.3.1268_16.peg

18. beta-D-Glucose:NADP+ 1-oxoreductase, EC 1.1.1.47
   beta D-glucose + NADP+ ⇌ Gluconolactone + H+ + NADPH  (cytosol)
   Genes: 1157451.3.1081_16.peg or 1157451.3.1268_16.peg

19. Phosphopentomutase, EC 5.4.2.-, 5.4.2.2, 5.4.2.7
   alpha-D-Ribose 1-phosphate ⇌ alpha-D-Ribose 5-phosphate  (cytosol)
   Genes: SIS_RS03500

20. Phosphoribosylpyrophosphate Synthetase, EC 2.7.6.1
   ATP + alpha-D-Ribose 5-phosphate ⇌ AMP + H+ + 5-Phospho-alpha-D-ribose 1-diphosphate  (cytosol)
   Genes: SIS_RS14330 or SIS_RS05650

21. Ribokinase, EC 2.7.1.15
   ATP + D-ribose → ADP + H+ + alpha-D-Ribose 5-phosphate  (cytosol)
   Genes: SIS_RS05210

22. D-Ribulokinase, EC 2.7.1.47
   ATP + D-ribulose → ADP + H+ + D-ribulose 5-phosphate(2-)  (cytosol)
   Genes: SIS_RS13420

23. L-ribulokinase (L-ribulose), EC 2.7.1.16
   ATP + L-Ribulose → ADP + H+ + L-Ribulose 5-phosphate  (cytosol)
   Genes: SIS_RS13420

24. Xylulokinase, EC 2.7.1.17
   ATP + D-xylulose → ADP + H+ + D-xylulose 5-phosphate(2-)  (cytosol)
   Genes: SIS_RS14580

Genes: SIS_RS05210, SIS_RS03470, SIS_RS04820, SIS_RS11630, 1157451.3.1829_46.peg, 1157451.3.1249_18.peg, 1157451.3.1966_18.peg, SIS_RS14665, 1157451.3.1081_16.peg, 1157451.3.1268_16.peg, SIS_RS12715, 1157451.3.2101_32.peg, SIS_RS03500, SIS_RS14330, SIS_RS05650, SIS_RS13420, SIS_RS14250, 1157451.3.60_39.peg, 1157451.3.1237_41.peg, 1157451.3.1439_42.peg, SIS_RS08395, SIS_RS14580